AGORA2 Escherichia coli P0299438 5: Tetrahydrobiopterin metabolism
Organism: Escherichia coli P0299438 5
3 reactions and 2 genes.

- 6,7-dihydrobiopterin + H+ + NADH -> NAD+ + 5,6,7,8-tetrahydrobiopterin in the cytosol. 6, 7-Dihydropteridine Reductase (EC 1.5.1.34), encoded by ECP02994385_RS02965.
- GTP + H2O -> 7,8-dihydroneopterin 3-triphosphate(4-) + Formate + H+ in the cytosol. GTP Cyclohydrolase I (EC 3.5.4.16), encoded by 1116040.3.2331_1.peg.
- 6,7-dihydrobiopterin + H+ + NADPH -> NADP+ + 5,6,7,8-tetrahydrobiopterin in the cytosol. NADPH:6, 7-Dihydropteridine Oxidoreductase Ec:1.5.1.34, encoded by ECP02994385_RS02965.

Genes: ECP02994385_RS02965, 1116040.3.2331_1.peg